Cardiolipin Biosynthesis CL(a-15:0/18:0/i-22:0/i-24:0) (SMP0320229)

Organism: Mus musculus
Category: Metabolite Pathway / Metabolic

Reactions among these elements
1. Dihydroxyacetone phosphate + NADH => Glycerol 3-phosphate + NAD; catalyst: Glycerol-3-phosphate dehydrogenase [NAD(+)], cytoplasmic (Gpd1)

Proteins
Glycerol-3-phosphate dehydrogenase [NAD(+)], cytoplasmic (Gpd1, P13707); Glycerol-3-phosphate dehydrogenase [NAD(+)], cytoplasmic (Gpd1, Q5DTS5); 1-Acyl-sn-glycerol-3-phosphate acyltransferase epsilon (Agpat5, Q9D1E8); 1-acyl-sn-glycerol-3-phosphate acyltransferase epsilon (Agpat5, Q8CGN6); Phosphatidate cytidylyltransferase 2 (Cds2, Q99L43); Phosphatidate cytidylyltransferase 2 (Cds2, Q6NSU1); CDP-diacylglycerol--glycerol-3-phosphate 3-phosphatidyltransferase, mitochondrial (Pgs1, Q8BHF7); CDP-diacylglycerol--glycerol-3-phosphate 3-phosphatidyltransferase, mitochondrial (Pgs1, Q8R4R7); Phosphatidylglycerophosphatase and protein-tyrosine phosphatase 1 (Ptpmt1, Q66GT5); Phosphatidylglycerophosphatase and protein-tyrosine phosphatase 1 (Ptpmt1, Q9D622); Glycerol-3-phosphate acyltransferase; Cardiolipin synthase

Genes in the diagram
Gpam, Crls1

Metabolites
Anteisopentadecanoyl-CoA; CDP-DG(i-22:0/i-24:0); Coenzyme A; Cytidine monophosphate; Cytidine triphosphate; Dihydroxyacetone phosphate; Glycerol 3-phosphate; Hydrogen Ion; NAD; NADH; PG(16:0/16:0); Phosphate; Pyrophosphate; Stearoyl-CoA; Water

Summary
Cardiolipin (CL) is an important component of the inner mitochondrial membrane where it constitutes about 20% of the total lipid composition. It is essential for the optimal function of numerous enzymes that are involved in mitochondrial energy metabolism (Wikipedia). Cardiolipin biosynthesis occurs mainly in the mitochondria, but there also exists an alternative synthesis route for CDP-diacylglycerol that takes place in the endoplasmic reticulum. This second route may supplement this pathway. All membrane-localized enzymes are coloured dark green in the image. First, dihydroxyacetone phosphate (or glycerone phosphate) from glycolysis is used by the cytosolic enzyme glycerol-3-phosphate dehydrogenase [NAD(+)] to synthesize sn-glycerol 3-phosphate. Second, the mitochondrial outer membrane enzyme glycerol-3-phosphate acyltransferase esterifies an acyl-group to the sn-1 position of sn-glycerol 3-phosphate to form 1-acyl-sn-glycerol 3-phosphate (lysophosphatidic acid or LPA). Third, the enzyme 1-acyl-sn-glycerol-3-phosphate acyltransferase converts LPA into phosphatidic acid (PA or 1,2-diacyl-sn-glycerol 3-phosphate) by esterifying an acyl-group to the sn-2 position of the glycerol backbone. PA is then transferred to the inner mitochondrial membrane to continue cardiolipin synthesis. Fourth, magnesium-dependent phosphatidate cytidylyltransferase catalyzes the conversion of PA into CDP-diacylglycerol. Fifth, CDP-diacylglycerol--glycerol-3-phosphate 3-phosphatidyltransferase synthesizes phosphatidylglycerophosphate (PGP). Sixth, phosphatidylglycerophosphatase and protein-tyrosine phosphatase dephosphorylates PGP to form phosphatidylglycerol (PG). Last, cardiolipin synthase catalyzes the synthesis of cardiolipin by transferring a phosphatidyl group from a second CDP-diacylglycerol to PG. It requires a divalent metal cation cofactor.

References
PMID 3027100, PMID 3755721, PMID 3015943, PMID 1721057, PMID 16682971, PMID 16141072